AGORA2 Parabacteroides goldsteinii ERR2230163: Arginine and proline metabolism
Organism: Parabacteroides goldsteinii ERR2230163
15 reactions and 15 genes.
Reactions are grouped by the subsystem they have in other AGORA2 strains.

1. 5-deoxyadenosine nuclosidase
   5-Deoxyadenosine + H2O -> 5-deoxyribose + Adenine  (cytoplasm)

2. acetylglutamate kinase, EC 2.7.2.8
   N-acetyl-L-glutamate(2-) + ATP -> N-acetyl-L-gamma-glutamyl phosphate(3-) + ADP  (cytoplasm)
   Genes: ERR2230163.contigs.RAST.CDS.315
   MetaNetX MNXR382

3. N-acetylornithine carbamoyltransferase, EC 2.1.3.9
   N(2)-acetyl-L-ornithine + Carbamoyl phosphate -> N-Acetyl-L-citrulline + phosphate  (cytoplasm)
   Genes: ERR2230163.contigs.RAST.CDS.2662
   MetaNetX MNXR8742

4. acetylornithine transaminase, EC 2.6.1.11
   N(2)-acetyl-L-ornithine + 2-Oxoglutarate <-> 2-acetamido-5-oxopentanoate + L-glutamate  (cytoplasm)
   Genes: ERR2230163.contigs.RAST.CDS.2704
   MetaNetX MNXR30610

5. glutamate 5-kinase, EC 2.7.2.11
   ATP + L-glutamate -> ADP + L-Glutamate 5-phosphate  (cytoplasm)
   Genes: ERR2230163.contigs.RAST.CDS.2660
   MetaNetX MNXR32778

6. Glutamate-5-semialdehyde dehydrogenase, reversible, EC 1.2.1.41
   L-Glutamate 5-phosphate + H+ + NADPH <-> L-Glutamate 5-semialdehyde + NADP+ + phosphate  (cytoplasm)
   Genes: ERR2230163.contigs.RAST.CDS.2661
   MetaNetX MNXR2454

7. Agmantine deiminase, EC 3.5.3.12
   agmatinium(2+) + H2O -> N-Carbamoylputrescine + Ammonium  (cytoplasm)
   Genes: ERR2230163.contigs.RAST.CDS.1234
   MetaNetX MNXR81576

8. L-Erythro-4-Hydroxyglutamate:2-Oxoglutarate Aminotransferase, EC 2.6.1.1
   2-Oxoglutarate + erythro-4-hydroxy-L-glutamate(1-) -> 4-hydroxy-2-oxoglutarate(2-) + L-glutamate  (cytoplasm)
   Genes: ERR2230163.contigs.RAST.CDS.2732 or ERR2230163.contigs.RAST.CDS.4412 or ERR2230163.contigs.RAST.CDS.1614 or ERR2230163.contigs.RAST.CDS.251
   MetaNetX MNXR33771

9. 2-dehydro-3-deoxy-phosphogluconate aldolase, EC 4.1.2.14
   4-hydroxy-2-oxoglutarate(2-) <-> glyoxylate + Pyruvate  (cytoplasm)
   Genes: ERR2230163.contigs.RAST.CDS.4942 and ERR2230163.contigs.RAST.CDS.4942
   MetaNetX MNXR1487

10. 5-Methylthioribose-1-Phosphate Isomerase, EC 5.3.1.23
   5-Methylthio-5-deoxy-D-ribose 1-phosphate <-> 5-Methylthio-5-deoxy-D-ribulose 1-phosphate  (cytoplasm)
   Genes: ERR2230163.contigs.RAST.CDS.1107
   Rhea 19992; KEGG R04420; MetaNetX MNXR101759

11. ornithine transaminase, EC 2.6.1.13
   2-Oxoglutarate + Ornithine -> L-Glutamate 5-semialdehyde + L-glutamate  (cytoplasm)
   Genes: ERR2230163.contigs.RAST.CDS.4651
   MetaNetX MNXR32050

12. L-ProlineNADP+ 5-oxidoreductase, EC 1.5.1.2
   NADP+ + L-proline <-> 1-Pyrroline-5-carboxylate + 2 H+ + NADPH  (cytoplasm)
   Genes: ERR2230163.contigs.RAST.CDS.2698
   MetaNetX MNXR7299

13. L-ProlineNAD+ 5-Oxidoreductase, EC 1.5.1.2, 1.5.99.8
   NAD+ + L-proline -> 1-Pyrroline-5-carboxylate + 2 H+ + NADH  (cytoplasm)
   Genes: ERR2230163.contigs.RAST.CDS.2698
   Rhea 14108; KEGG R01248; MetaNetX MNXR102303

14. Spermidine acetyltransferase, EC 2.3.1.57
   Acetyl-CoA + Spermidine -> N(1)-acetylspermidinium(2+) + CoA + H+  (cytoplasm)
   Genes: ERR2230163.contigs.RAST.CDS.1616
   MetaNetX MNXR104491

15. Spermidine acetyltransferase (N8), EC 2.3.1.57, 2.6.1.29
   Acetyl-CoA + Spermidine -> CoA + H+ + N(8)-acetylspermidinium(2+)  (cytoplasm)
   Genes: ERR2230163.contigs.RAST.CDS.1616
   MetaNetX MNXR104492

Genes: ERR2230163.contigs.RAST.CDS.315, ERR2230163.contigs.RAST.CDS.2662, ERR2230163.contigs.RAST.CDS.2704, ERR2230163.contigs.RAST.CDS.1234, ERR2230163.contigs.RAST.CDS.4942, ERR2230163.contigs.RAST.CDS.2732, ERR2230163.contigs.RAST.CDS.4412, ERR2230163.contigs.RAST.CDS.1614, ERR2230163.contigs.RAST.CDS.251, ERR2230163.contigs.RAST.CDS.2661, ERR2230163.contigs.RAST.CDS.2660, ERR2230163.contigs.RAST.CDS.1107, ERR2230163.contigs.RAST.CDS.4651, ERR2230163.contigs.RAST.CDS.2698, ERR2230163.contigs.RAST.CDS.1616